output_orthofinder_from_CFT073 (PaulineGHG/aucomana): adenosylcobalamin biosynthesis from adenosylcobinamide-GDP I
Organism: an organism or community that the file does not name
3 reactions and 3 genes.

1. Nicotinate-nucleotide--dimethylbenzimidazole phosphoribosyltransferase (DMBPPRIBOSYLTRANS-RXN)
   β-nicotinate D-ribonucleotide + 5,6-dimethylbenzimidazole => α-ribazole 5'-phosphate + nicotinate + H+  (cytosol)
   Genes: SF2059

2. Cobalamin [5'-phosphate] synthase (COBALAMIN5PSYN-RXN)
   adenosylcobinamide-GDP + α-ribazole 5'-phosphate => adenosylcobalamin 5'-phosphate + GMP + H+  (cytosol)
   Genes: SF2060

3. Alpha-ribazole-5'-phosphate phosphatase (RXN-8770)
   adenosylcobalamin 5'-phosphate + H2O => adenosylcobalamin + phosphate  (cytosol)
   Genes: SF0643